Transport, Peroxisomal in an organism or community that the file does not name
Subsystem of iCZ843_H_2 (abzuniga22/gem3), a genome-scale metabolic model of an organism or community that the file does not name. It holds 7 reactions and 1 gene.
The model file names no subsystems; reactions are grouped by the subsystem or pathway that their identifiers have in BiGG, VMH, KEGG or MetaCyc, so a group may be only a fragment of its pathway.

reaction | equation | compartment | EC | gene rule | PMID
FA160COAabcp: fatty acyl-CoA peroxisomal transport via ABC system (16:0) | ATP [cytoplasm] + H2O [cytoplasm] + Palmitoyl-CoA (n-C16:0CoA) [cytoplasm] → ADP [cytoplasm] + H+ [cytoplasm] + Phosphate [cytoplasm] + Palmitoyl-CoA (n-C16:0CoA) [glyoxysome] | several | - | maker_Scaffold_1263-augustus-gene-0.20 | -
NADtx: nad transport, glycosomal | NAD+ [glyoxysome] ⇌ NAD+ [cytoplasm] | several | - | - | -
ACACtx: Acetoacetate transport via diffusion, glyoxysome | Acetoacetate [cytoplasm] ⇌ Acetoacetate [glyoxysome] | several | - | - | -
ACALDtx: acetaldehyde transport via diffusion, glyoxysome | Acetaldehyde [cytoplasm] ⇌ Acetaldehyde [glyoxysome] | several | - | - | -
ETOHtx: ethanol transport via diffusion, glyoxysome | Ethanol [cytoplasm] ⇌ Ethanol [glyoxysome] | several | - | - | -
FADH2tx: FADH2 transport, glyoxysome | FADH2 [cytoplasm] ⇌ FADH2 [glyoxysome] | several | - | - | -
FADtx: FAD transport by free diffusion, glyoxysome | FAD [cytoplasm] ⇌ FAD [glyoxysome] | several | - | - | -